One subsystem of Lactobacillus plantarum strain RI-123 (Tjmoutinho/Lactobacillus), a genome-scale metabolic model of Lactiplantibacillus plantarum: 21 reactions and 18 genes.
The model file names no subsystems; reactions are grouped by the subsystem or pathway that their identifiers have in BiGG, VMH, KEGG or MetaCyc, so a group may be only a fragment of its pathway.

1. Creatinine iminohydrolase, EC 3.5.4.1, 3.5.4.21
   H2O + H+ + Creatinine <=> NH3 + N-Methylhydantoin  (cytosol)
   Genes: 1590_._368_._peg_._1781

2. 1-Pyrroline-4-hydroxy-2-carboxylate aminohydrolase (decyclizing), EC 3.5.4.22
   NH3 + 2,5-Dioxopentanoate => H2O + H+ + 1-Pyrroline-4-hydroxy-2-carboxylate  (cytosol)
   Genes: 1590_._368_._peg_._1779

3. gamma-glutamyl-gamma aminobutyric acid dehydrogenase, EC 1.2.1.-
   H2O + NADP + gamma-glutamyl-gamma-butyraldehyde => NADPH + 2 H+ + gamma-Glutamyl-GABA  (cytosol)
   Genes: 1590_._368_._peg_._2186

4. N2-Acetyl-L-ornithine:2-oxoglutarate aminotransferase, EC 2.6.1.11
   2-Oxoglutarate + N-Acetylornithine <=> L-Glutamate + 2-Acetamido-5-oxopentanoate  (cytosol)
   Genes: 1590_._368_._peg_._3099

5. ATP:L-glutamate 5-phosphotransferase, EC 2.7.2.11
   ATP + L-Glutamate <=> ADP + L-Glutamyl 5-phosphate  (cytosol)
   Genes: 1590_._368_._peg_._820

6. L-glutamate-5-semialdehyde:NADP+ 5-oxidoreductase (phosphorylating), EC 1.2.1.41
   NADPH + H+ + L-Glutamyl 5-phosphate => NADP + Phosphate + L-Glutamate5-semialdehyde  (cytosol)
   Genes: 1590_._368_._peg_._821

7. L-glutamate 5-semialdehyde dehydratase (spontaneous)
   L-Glutamate5-semialdehyde => H2O + H+ + 1-Pyrroline-5-carboxylate  (cytosol)

8. L-Proline:NADP+ 5-oxidoreductase, EC 1.5.1.2
   NADP + L-Proline <=> NADPH + 2 H+ + 1-Pyrroline-5-carboxylate  (cytosol)
   Genes: 1590_._368_._peg_._1395

9. L-Proline:NAD+ 5-oxidoreductase, EC 1.5.1.2
   NAD + L-Proline <=> NADH + 2 H+ + 1-Pyrroline-5-carboxylate  (cytosol)
   Genes: 1590_._368_._peg_._1395

10. Acetyl-CoA:L-glutamate N-acetyltransferase, EC 2.3.1.1
   Acetyl-CoA + L-Glutamate => CoA + H+ + N-Acetyl-L-glutamate  (cytosol)
   Genes: 1590_._368_._peg_._3101

11. N2-Acetyl-L-ornithine:L-glutamate N-acetyltransferase, EC 2.3.1.35
   L-Glutamate + N-Acetylornithine <=> Ornithine + N-Acetyl-L-glutamate  (cytosol)
   Genes: 1590_._368_._peg_._3101

12. L-ornithine carboxy-lyase (putrescine-forming), EC 4.1.1.17
   Ornithine + H+ => CO2 + Putrescine  (cytosol)
   Genes: 1590_._368_._peg_._422

13. L-Arginine:4-aminobutanoate amidinotransferase, EC 2.1.4.1
   L-Arginine + GABA <=> Ornithine + 4-Guanidinobutanoate  (cytosol)
   Genes: 1590_._368_._peg_._1645 or 1590_._368_._peg_._2211

14. Carbamoyl-phosphate:L-ornithine carbamoyltransferase, EC 2.1.3.3
   Ornithine + Carbamoylphosphate => Phosphate + H+ + Citrulline  (cytosol)
   Genes: 1590_._368_._peg_._3098

15. ATP:N-acetyl-L-glutamate 5-phosphotransferase, EC 2.7.2.8
   ATP + N-Acetyl-L-glutamate <=> ADP + n-acetylglutamyl-phosphate  (cytosol)
   Genes: 1590_._368_._peg_._3100 or 1590_._368_._peg_._3100

16. N-acetyl-L-glutamate-5-semialdehyde:NADP+ 5-oxidoreductase (phosphrylating), EC 1.2.1.38
   NADPH + H+ + n-acetylglutamyl-phosphate => NADP + Phosphate + 2-Acetamido-5-oxopentanoate  (cytosol)
   Genes: 1590_._368_._peg_._3102

17. 4-Guanidinobutanamide amidohydrolase, EC 3.5.1.4
   H2O + 4-Guanidinobutanamide => NH3 + 4-Guanidinobutanoate  (cytosol)
   Genes: 1590_._368_._peg_._3175

18. carbamoyl-phosphate:N2-acetyl-L-ornithine carbamoyltransferase, EC 2.1.3.9
   Carbamoylphosphate + N-Acetylornithine => Phosphate + H+ + N-Acetyl-L-citrulline  (cytosol)
   Genes: 1590_._368_._peg_._1646 or 1590_._368_._peg_._587

19. 4-Aminobutyraldehyde:NAD+ oxidoreductase, EC 1.2.1.3
   H2O + NADP + 4-Aminobutanal => NADPH + 2 H+ + GABA  (cytosol)
   Genes: 1590_._368_._peg_._845

20. 4-aminobutanal:NAD+ 1-oxidoreductase, EC 1.2.1.-, 1.2.1.19, 1.2.1.3
   H2O + NAD + 4-Aminobutanal => NADH + 2 H+ + GABA  (cytosol)
   Genes: 1590_._368_._peg_._845 or 1590_._368_._peg_._2186

21. rxn05126, EC 1.2.1.-
   H2O + NAD + gamma-glutamyl-gamma-butyraldehyde => NADH + 2 H+ + gamma-Glutamyl-GABA  (cytosol)
   Genes: 1590_._368_._peg_._2186

Subsystem: Arginine and proline metabolism